AGORA2 Salmonella enterica subsp enterica serovar Typhimurium str STm2: Sulfur metabolism
Organism: Salmonella enterica subsp enterica serovar Typhimurium str STm2
12 reactions and 20 genes.

1. S-Alkyl-L-cysteine S-oxide alkyl-sulfenate-lyase (ACOASL)
   S-Alkyl-L-cysteine S-oxide ⇌ 2-aminoacrylic acid + Alkyl sulfenate  (cytosol)
   Genes: WP_001738522.1 or B572_RS08180

2. thiol-containing-reductant:hydroperoxide oxidoreductase (H2O2OR)
   2 Aryl thiol + Hydroperoxide ⇌ H2O + alcohol + Oxidized thiol-containing reductant (R-S-S-R)  (cytosol)
   Genes: WP_001062625.1 or WP_000244731.1

3. 2-mercaptoethanesulfonate,acetoacetate:NADP+ oxidoreductase (MESAAOR)
   Acetoacetate + Coenzyme M + NADP+ ⇌ CO2 + NADPH + 2-(2-Oxopropylthio)ethanesulfonate  (cytosol)
   Genes: WP_000537407.1

4. S-Methyl-3-phospho-1-thio-D-glycerate phosphohydrolase (MPTGPH)
   H2O + S-Methyl-3-phospho-1-thio-D-glycerate ⇌ H+ + S-Methyl-1-thio-D-glycerate + phosphate  (cytosol)
   Genes: WP_000359655.1 or B572_RS02270

5. Sulfoacetaldehyde acetyltransferase (SACALDACT), EC 2.3.3.15
   phosphate + Sulfoacetaldehyde → Acetyl phosphate + H+ + Sulfite  (cytosol)
   Genes: WP_000132749.1 or B572_RS02030

6. sulfite reductase (NADPH2) (SULRi), EC 1.8.1.2
   5 H+ + 3 NADPH + Sulfite → 3 H2O + Hydrogen sulfide + 3 NADP+  (cytosol)
   Genes: 1218144.3.3006_14.peg or 1218144.3.3007_15.peg

7. Thiosulfate thiol sulfurtransferase (TSULST)
   2 Reduced glutathione + thiosulfate(2-) ⇌ Oxidized glutathione + Hydrogen sulfide + Sulfite  (cytosol)
   Genes: WP_000143859.1

8. Thiosulfate Sulfurtransferase (THSFST), EC 2.8.1.1
   hydrogen cyanide + thiosulfate(2-) ⇌ H+ + Sulfite + thiocyanate  (cytosol)
   Genes: B572_RS02490

9. Sulfate adenyltransferase (SADT2), EC 2.7.7.4
   ATP + GTP + H2O + sulfate → 5-adenylyl sulfate(2-) + GDP + phosphate + Diphosphate  (cytosol)
   Genes: (WP_000372384.1 or B572_RS14345) and B572_RS14350

10. 3-Phosphoadenylylsulfate:triglucosyl-1-O-alkyl-2-O-acylglycerol 6-sulfotransferase (TGAAGST)
   alpha-D-Glucosyl-1,6-alpha-D-glucosyl-1,6-alpha-D-glucosyl-1,3-1-O- alkyl-2-O-acylglycerol + Phosphoadenosine phosphosulfate ⇌ 6-Sulfo-alpha-D-glucosyl-1,6-alpha-D-glucosyl-1,6-alpha-D-glucosyl- 1,3-1-O-alkyl-2-O-acylglycerol + H+ + adenosine 3,5-bismonophosphate(4-)  (cytosol)
   Genes: WP_000899636.1 or WP_000460259.1

11. AMP,sulfite:thioredoxin-disulfide oxidoreductase(adenosine-5-phosphosulfate-forming) (PAAMOR), EC 1.8.4.10
   H2O + Phosphoadenosine phosphosulfate + Reduced thioredoxin → AMP + 2 H+ + phosphate + Sulfite + Oxidized thioredoxin  (cytosol)
   Genes: unknown gene and B572_RS14285

12. Thioredoxin reductase (EC 1.8.1.9) (TRDRr)
   H+ + NADPH + Oxidized thioredoxin ⇌ NADP+ + Reduced thioredoxin  (cytosol)
   Genes: B572_RS24555